AGORA2 Salmonella enterica subsp enterica serovar Heidelberg str SL476: Purine synthesis
Organism: Salmonella enterica subsp enterica serovar Heidelberg str SL476
13 reactions and 14 genes.

1. adenylsuccinate lyase (ADSL1r), EC 4.3.2.2
   N6-(1,2-Dicarboxyethyl)-AMP ⇌ AMP + Fumarate  (cytosol)
   Genes: (WP_000423763.1 or SEHA_RS07000) or (WP_000423763.1 or SEHA_RS07000)

2. adenylosuccinate lyase (ADSL2r), EC 4.3.2.2
   (S)-2-[5-Amino-1-(5-phospho-D-ribosyl)imidazole-4-carboxamido]succinate ⇌ 5-Amino-1-(5-Phospho-D-ribosyl)imidazole-4-carboxamide + Fumarate  (cytosol)
   Genes: (WP_000423763.1 or SEHA_RS07000) or (SEHA_RS07000 or WP_000423763.1)

3. Phosphoribosylaminoimidazolecarboxamide Formyltransferase (AICART), EC 2.1.2.3
   10-Formyltetrahydrofolate + 5-Amino-1-(5-Phospho-D-ribosyl)imidazole-4-carboxamide ⇌ 5-Formamido-1-(5-phospho-D-ribosyl)imidazole-4-carboxamide + 5,6,7,8-Tetrahydrofolate  (cytosol)
   Genes: 454169.8.4270_12.peg

4. IMP Cyclohydrolase (IMPC), EC 2.1.2.3, 3.5.4.10
   Water + IMP ⇌ 5-Formamido-1-(5-phospho-D-ribosyl)imidazole-4-carboxamide  (cytosol)
   Genes: 454169.8.4270_12.peg

5. Glutamine Phosphoribosyldiphosphate Amidotransferase (GLUPRT), EC 2.4.2.14
   L-glutamine + Water + 5-Phospho-alpha-D-ribose 1-diphosphate → L-glutamate + Diphosphate + 5-Phospho-beta-D-ribosylamine  (cytosol)
   Genes: 454169.8.2515.peg

6. phosphoribosylglycinamide synthetase (PRAGS), EC 6.3.4.13
   ATP + Glycine + 5-Phospho-beta-D-ribosylamine → ADP + N1-(5-Phospho-D-ribosyl)glycinamide + proton + hydrogenphosphate  (cytosol)
   Genes: 454169.8.4269.peg

7. phosphoribosylglycinamide formyltransferase, irreversible (GARFTi), EC 2.1.2.2
   10-Formyltetrahydrofolate + N1-(5-Phospho-D-ribosyl)glycinamide → N2-Formyl-N1-(5-phospho-D-ribosyl)glycinamide + proton + 5,6,7,8-Tetrahydrofolate  (cytosol)
   Genes: 454169.8.2025_4.peg or 454169.8.2663_3.peg

8. Phosphoribosylformylglycinamidine Synthase (PRFGS), EC 6.3.5.3
   ATP + N2-Formyl-N1-(5-phospho-D-ribosyl)glycinamide + L-glutamine + Water → ADP + 2-(Formamido)-N1-(5-phospho-D-ribosyl)acetamidine + L-glutamate + proton + hydrogenphosphate  (cytosol)
   Genes: 454169.8.2727_5_6.peg or 454169.8.2727_5_6.peg

9. phosphoribosylaminoimidazole synthase (PRAIS), EC 6.3.3.1
   ATP + 2-(Formamido)-N1-(5-phospho-D-ribosyl)acetamidine → ADP + 5-amino-1-(5-phospho-D-ribosyl)imidazole + 2 proton + hydrogenphosphate  (cytosol)
   Genes: 454169.8.2662_8.peg

10. Phosphoribosylaminoimidazole carboxylase (AIRC4), EC 4.1.1.21
   5-amino-1-(5-phospho-D-ribosyl)imidazole + ATP + Bicarbonate → 5-amino-1-(5-phospho-D-ribosyl)imidazole-4-carboxylate + ADP + proton + hydrogenphosphate  (cytosol)
   Genes: 454169.8.666_9.peg

11. phosphoribosylaminoimidazolesuccinocarboxamide synthase (PRASCSi), EC 6.3.2.6
   5-amino-1-(5-phospho-D-ribosyl)imidazole-4-carboxylate + L-aspartate + ATP → (S)-2-[5-Amino-1-(5-phospho-D-ribosyl)imidazole-4-carboxamido]succinate + ADP + proton + hydrogenphosphate  (cytosol)
   Genes: 454169.8.2650_10.peg

12. GAR transformylase-T (GART), EC 2.1.2.-
   ATP + Formate + N1-(5-Phospho-D-ribosyl)glycinamide → ADP + N2-Formyl-N1-(5-phospho-D-ribosyl)glycinamide + proton + hydrogenphosphate  (cytosol)
   Genes: SEHA_RS10555 or WP_000173431.1

13. Insosine Kinase (INSK), EC 2.7.1.73
   ATP + Inosine → ADP + proton + IMP  (cytosol)
   Genes: SEHA_RS03395